A KEGG organism pathway
Organism: Rhodovulum sp. HP10 (Prokaryotes > Bacteria > Alphaproteobacteria > Rhodovulum)
Projected from a reference pathway through KEGG orthologs, so not all of it need apply to this organism.

Reactions:
  1-Acyl-sn-glycerol 3-phosphate => Phosphatidate. Phosphatidate + CoA <=> 1-Acyl-sn-glycerol 3-phosphate + Acyl-CoA (R02241, EC 2.3.1.51). Catalysed by 1-acyl-sn-glycerol-3-phosphate acyltransferase: ACK8CO_16770.
  UDP-glucose => UDP-6-sulfoquinovose. UDP-glucose + Sulfite <=> UDP-6-sulfoquinovose + H2O (R05775, EC 3.13.1.1). Catalysed by UDP-sulfoquinovose synthase: ACK8CO_00490.
  Glycerol => sn-Glycerol 3-phosphate. ATP + Glycerol <=> ADP + sn-Glycerol 3-phosphate (R00847, EC 2.7.1.30). Catalysed by glycerol kinase: glpK (ACK8CO_17610).
  Acyl phosphate + sn-Glycerol 3-phosphate => 1-Acyl-sn-glycerol 3-phosphate. Acyl phosphate + sn-Glycerol 3-phosphate <=> 1-Acyl-sn-glycerol 3-phosphate + Orthophosphate (R12241, EC 2.3.1.275). Catalysed by acyl phosphate:glycerol-3-phosphate acyltransferase: plsY (ACK8CO_16515).
  D-Glyceraldehyde <=> D-Glycerate. D-Glyceraldehyde + NAD+ + H2O <=> D-Glycerate + NADH + H+ (R01752, EC 1.2.1.3). Catalysed by aldehyde dehydrogenase (NAD+): ACK8CO_14675, ACK8CO_14730.
  D-Glycerate => 2-Phospho-D-glycerate. D-Glycerate + ATP <=> 2-Phospho-D-glycerate + ADP (R08572, EC 2.7.1.165). Catalysed by glycerate 2-kinase: ACK8CO_13345.
  Acyl-[acyl-carrier protein] => Acyl phosphate. Acyl-[acyl-carrier protein] + Orthophosphate <=> Acyl phosphate + Acyl-carrier protein (R12240, EC 2.3.1.274). Catalysed by phosphate acyltransferase: plsX (ACK8CO_02980).

The pathway described above: Glycerolipid metabolism - Rhodovulum sp. HP10
KEGG pathway rhov00561
Class: Metabolism > Lipid metabolism
